1316410.3 (emmamglass/Bacterial_Pathogens_GENRE_Database): Pentose phosphate pathway
Organism: Streptococcus sp. HSISS1
12 reactions and 15 genes.
The model file names no subsystems; reactions are grouped by the subsystem or pathway that their identifiers have in BiGG, VMH, KEGG or MetaCyc, so a group may be only a fragment of its pathway.
The model names genes by KEGG entries, such as salx:SALLE_v1c03860. These are probably homologs, not this organism's own genes.

reaction | equation | compartment | EC | gene rule | PMID
rxn34262_c: Phosphoglucomutase | Ribose 1-phosphate <-> alpha-D-Ribose 5-phosphate | cytosol | 5.4.2.2, 5.4.2.7 | salx:SALLE_v1c03860 or stj:SALIVA_1025 or ssah:HSISS4_01102 | -
rxn34273_c: Transketolase | D-Xylulose5-phosphate + alpha-D-Ribose 5-phosphate <-> Glyceraldehyde3-phosphate + Sedoheptulose7-phosphate | cytosol | 2.2.1.1 | apv:Apar_0129 or ssah:HSISS4_00410 | -
rxn27536_c: D-Fructose 6-phosphate:D-glyceraldehyde-3-phosphate glycolaldehyde transferase | D-Xylulose5-phosphate + D-Erythrose4-phosphate <-> 6-O-phosphonato-beta-D-fructofuranose + Glyceraldehyde3-phosphate | cytosol | 2.2.1.1 | apv:Apar_0129 or ssah:HSISS4_00410 | -
rxn00784_c: 2-Deoxy-D-Ribose-5-Phosphate Acetaldehyde-Lyase (D-Glyceraldehyde-3-Phosphate-Forming) | deoxyribose-5-phosphate <-> Acetaldehyde + Glyceraldehyde3-phosphate | cytosol | 4.1.2.4 | ssah:HSISS4_01091 | -
rxn27876_c: ATP:(R)-glycerate 2-phosphotransferase | Glycerate + ATP <-> ADP + H+ + 2-Phospho-D-glycerate | cytosol | 2.7.1.-, 2.7.1.165, 2.7.1.31 | ssah:HSISS4_00549 or caer:CSV91_07250 | -
rxn33469_c: Ribokinase | D-Ribose + ATP <-> ADP + H+ + ribose-5-phosphate | cytosol | 2.7.1.15 | mbj:KQ51_01759 or erwi:GN242_00030 | -
rxn38273_c: 5-phosphoribose pyrophosphorylase | ATP + ribose-5-phosphate <-> AMP + H+ + PRPP | cytosol | 2.7.6.1 | stj:SALIVA_0035 or ssah:HSISS4_01372 | -
rxn38284_c: 5-phosphoribose isomerase | ribose-5-phosphate <-> D-Ribulose5-phosphate | cytosol | 5.3.1.6 | ssah:HSISS4_00871 | -
rxn28146_c: Erythrose-4-Phosphate Epimerase | D-Ribulose5-phosphate <-> D-Xylulose5-phosphate | cytosol | 5.1.3.1 | ssah:HSISS4_01696 | -
rxn38009_c: Phosphogluconate Dehydrogenase (Decarboxylating) | 6-Phospho-D-gluconate + NADP <-> NADPH + CO2 + D-Ribulose5-phosphate | cytosol | 1.1.1.351, 1.1.1.44 | snu:SPNA45_01674 | -
rxn01986_c: 2-Deoxy-D-ribose 1-phosphate 1,5-phosphomutase | deoxyribose-1-phosphate <-> deoxyribose-5-phosphate | cytosol | 5.4.2.7 | stj:SALIVA_1025 | -
rxn01987_c: Deoxyribokinase | ADP + H+ + deoxyribose-5-phosphate <-> Thyminose + ATP | cytosol | 2.7.1.15 | mbj:KQ51_01759 or erwi:GN242_00030 | -